One subsystem of AUG25_reduced_model_CF_WT_P4_Bio142 (LewisLabUCSD/iCHO3K), a genome-scale metabolic model of an organism or community that the file does not name: 279 reactions and 62 genes (part 1 of 2).

- H+ [cytosol] + 3-methyl-2-oxobutanoate [cytosol] <=> H+ [mitochondrion] + 3-methyl-2-oxobutanoate [mitochondrion]. 3-methyl-2-oxobutanoate mitochondrial transport via proton symport, no gene assigned.
- H+ [cytosol] + (s)-3-methyl-2-oxopentanoate [cytosol] <=> H+ [mitochondrion] + (s)-3-methyl-2-oxopentanoate [mitochondrion]. 3-Methyl-2-oxopentanoate mitochondrial transport via proton symport, no gene assigned.
- H+ [cytosol] + 4-methyl-2-oxopentanoate [cytosol] <=> H+ [mitochondrion] + 4-methyl-2-oxopentanoate [mitochondrion]. 4-methyl-2-oxopentanoate mitochondrial transport via proton symport, no gene assigned.
- H+ [cytosol] + 5,8,11,14,17-eicosapentenoic acid [mitochondrion] => H+ [mitochondrion] + 5,8,11,14,17-eicosapentenoic acid [cytosol]. Transport of 5, 8, 11, 14, 17-Eicosapentenoic Acid, Mitochondrial, encoded by Ucp1.
- H+ [cytosol] + acetoacetate [cytosol] <=> H+ [mitochondrion] + acetoacetate [mitochondrion]. Acetoacetate mitochondrial transport via H+ symport, encoded by Slc16a1.
- acetaldehyde [mitochondrion] <=> acetaldehyde [cytosol]. acetaldehyde mitochondrial diffusion, no gene assigned.
- H+ [cytosol] + Acetone [cytosol] <=> H+ [mitochondrion] + Acetone [mitochondrion]. acetone mitochondrial transport via proton symport, encoded by Slc16a1.
- o acetylcarnitine c9h17no4 [cytosol] => o acetylcarnitine c9h17no4 [mitochondrion]. O-acetylcarnintine transport into mitochondria via diffusion, encoded by Slc25a20.
- o acetylcarnitine c9h17no4 [cytosol] + l-carnitine [mitochondrion] <=> o acetylcarnitine c9h17no4 [mitochondrion] + l-carnitine [cytosol]. Mitochondrial Carrier (Mc) Tcdb:2.A.29.8.3, encoded by Slc25a20.
- l-carnitine [cytosol] + Lauroylcarnitine [mitochondrion] <=> l-carnitine [mitochondrion] + Lauroylcarnitine [cytosol]. HMR 2603, encoded by Slc25a20.
- l-carnitine [mitochondrion] => l-carnitine [cytosol]. L-carnitine transport out of mitochondria via diffusion, encoded by Slc25a20.
- l-carnitine [cytosol] + tridecanoylcarnitine [mitochondrion] <=> l-carnitine [mitochondrion] + tridecanoylcarnitine [cytosol]. HMR_2606, encoded by Slc25a20.
- CoA + Lauroylcarnitine <=> l-carnitine + dodecanoyl-coa (n-c12:0coa) in the mitochondrion. Carnitine O-Acetyltransferase, encoded by Crat or Cpt2.
- CoA + tridecanoylcarnitine <=> l-carnitine + tridecanoyl coenzyme a in the mitochondrion. Carnitine O-Acetyltransferase, encoded by Crat or Cpt2.
- l-carnitine [cytosol] + tetradecanoylcarnitine [mitochondrion] <=> l-carnitine [mitochondrion] + tetradecanoylcarnitine [cytosol]. HMR 2609, encoded by Slc25a20.
- 2 H+ + l-carnitine + 9e-tetradecenoyl coenzyme a <=> CoA + tetradecanoylcarnitine in the mitochondrion. Carnitine O-Acetyltransferase, encoded by Crat or Cpt2.
- l-carnitine [cytosol] + tetradecenoylcarnitine(7) [mitochondrion] <=> l-carnitine [mitochondrion] + tetradecenoylcarnitine(7) [cytosol]. HMR_2616, encoded by Slc25a20.
- l-carnitine + cis-7-tetradecenoyl-CoA <=> CoA + tetradecenoylcarnitine(7) in the mitochondrion. Carnitine O-Acetyltransferase, encoded by Crat or Cpt2.
- l-carnitine [cytosol] + tetradecenoylcarnitine(9) [mitochondrion] <=> l-carnitine [mitochondrion] + tetradecenoylcarnitine(9) [cytosol]. HMR 2621, encoded by Slc25a20.
- l-carnitine + (5Z)-tetradecenoyl-CoA(4-) <=> CoA + tetradecenoylcarnitine(9) in the mitochondrion. Carnitine O-Acetyltransferase, encoded by Crat or Cpt2.
- l-carnitine [cytosol] + pendtadenoyl carnitine [mitochondrion] <=> l-carnitine [mitochondrion] + pendtadenoyl carnitine [cytosol]. HMR 2624, encoded by Slc25a20.
- l-carnitine [cytosol] + trans-hexadec-2-enoyl carnitine [mitochondrion] <=> l-carnitine [mitochondrion] + trans-hexadec-2-enoyl carnitine [cytosol]. HMR 2634, encoded by Slc25a20.
- l-carnitine + 7z-hexadecenoyl coenzyme a <=> CoA + trans-hexadec-2-enoyl carnitine in the mitochondrion. Carnitine O-Acetyltransferase, encoded by Crat or Cpt2.
- l-carnitine [cytosol] + heptadecanoyl carnitine [mitochondrion] <=> l-carnitine [mitochondrion] + heptadecanoyl carnitine [cytosol]. HMR 2644, encoded by Slc25a20.
- l-carnitine [cytosol] + stearoylcarnitine [mitochondrion] <=> l-carnitine [mitochondrion] + stearoylcarnitine [cytosol]. HMR_2655, encoded by Slc25a20.
- l-carnitine + 13z-octadecenoyl coenzyme a <=> CoA + octadecenoyl carnitine in the mitochondrion. Carnitine O-Acetyltransferase, encoded by Crat or Cpt2.
- l-carnitine [mitochondrion] + octadecenoyl carnitine [cytosol] <=> l-carnitine [cytosol] + octadecenoyl carnitine [mitochondrion]. Mitochondrial Carrier (Mc) Tcdb:2.A.29.8.3, encoded by Slc25a20.
- l-carnitine [cytosol] + Vaccenyl carnitine [mitochondrion] <=> l-carnitine [mitochondrion] + Vaccenyl carnitine [cytosol]. HMR 2661, encoded by Slc25a20.
- CoA + Vaccenyl carnitine <=> l-carnitine + cis-vaccenoyl CoA in the mitochondrion. Carnitine O-Acetyltransferase, encoded by Crat or Cpt2.
- l-carnitine [mitochondrion] + elaidic carnitine [cytosol] <=> l-carnitine [cytosol] + elaidic carnitine [mitochondrion]. HMR 2667, encoded by Slc25a20.
- l-carnitine [cytosol] + octadecenoylcarnitine(11) [mitochondrion] <=> l-carnitine [mitochondrion] + octadecenoylcarnitine(11) [cytosol]. HMR 2670, encoded by Slc25a20.
- l-carnitine + 9e-octadecenoic acid <=> CoA + elaidic carnitine in the mitochondrion. Carnitine O-Acetyltransferase, encoded by Crat or Cpt2.
- l-carnitine + (7Z)-octadecenoyl-CoA <=> CoA + octadecenoylcarnitine(11) in the mitochondrion. Carnitine O-Acetyltransferase, encoded by Crat or Cpt2.
- l-carnitine [mitochondrion] + linoelaidyl carnitine [cytosol] <=> l-carnitine [cytosol] + linoelaidyl carnitine [mitochondrion]. HMR 2673, encoded by Slc25a20.
- l-carnitine [cytosol] + nonadecanoylcarnitine [mitochondrion] <=> l-carnitine [mitochondrion] + nonadecanoylcarnitine [cytosol]. HMR 2676, encoded by Slc25a20.
- CoA + nonadecanoylcarnitine <=> l-carnitine + nonadecanoyl coenzyme a in the mitochondrion. Carnitine O-Acetyltransferase, encoded by Crat or Cpt2.
- l-carnitine [cytosol] + arachidyl carnitine [mitochondrion] <=> l-carnitine [mitochondrion] + arachidyl carnitine [cytosol]. HMR 2679, encoded by Slc25a20.
- l-carnitine [cytosol] + eicosenoylcarnitine(7) [mitochondrion] <=> l-carnitine [mitochondrion] + eicosenoylcarnitine(7) [cytosol]. HMR 2682, encoded by Slc25a20.
- l-carnitine + 13z-eicosenoyl coenzyme a <=> CoA + eicosenoylcarnitine(7) in the mitochondrion. Carnitine O-Acetyltransferase, encoded by Crat or Cpt2.
- l-carnitine [cytosol] + eicosenoylcarnitine(9) [mitochondrion] <=> l-carnitine [mitochondrion] + eicosenoylcarnitine(9) [cytosol]. HMR 2685, encoded by Slc25a20.
- l-carnitine + 11z-eicosenoyl coenzyme a <=> CoA + eicosenoylcarnitine(9) in the mitochondrion. Carnitine O-Acetyltransferase, encoded by Crat or Cpt2.
- l-carnitine [cytosol] + eicosenoylcarnitine(11) [mitochondrion] <=> l-carnitine [mitochondrion] + eicosenoylcarnitine(11) [cytosol]. HMR 2688, encoded by Slc25a20.
- l-carnitine + 9z-eicosenoyl coenzyme a <=> CoA + eicosenoylcarnitine(11) in the mitochondrion. Carnitine O-Acetyltransferase, encoded by Crat or Cpt2.
- l-carnitine [mitochondrion] + 8z,11z-eicosadienoylcarnitine [cytosol] <=> l-carnitine [cytosol] + 8z,11z-eicosadienoylcarnitine [mitochondrion]. HMR 2691, encoded by Slc25a20.
- l-carnitine + 8z,11z-eicosadienoyl coenzyme a <=> CoA + 8z,11z-eicosadienoylcarnitine in the mitochondrion. Carnitine O-Acetyltransferase, encoded by Crat or Cpt2.
- l-carnitine [mitochondrion] + 5z,8z,11z-eicosatrienoylcarnitine [cytosol] <=> l-carnitine [cytosol] + 5z,8z,11z-eicosatrienoylcarnitine [mitochondrion]. HMR 2695, encoded by Slc25a20.
- l-carnitine + 5z,8z,11z-eicosatrienoyl coenzyme a <=> CoA + 5z,8z,11z-eicosatrienoylcarnitine in the mitochondrion. Carnitine O-Acetyltransferase, encoded by Crat or Cpt2.
- l-carnitine [cytosol] + heneicosanoylcarnitine [mitochondrion] <=> l-carnitine [mitochondrion] + heneicosanoylcarnitine [cytosol]. HMR 2700, encoded by Slc25a20.
- CoA + heneicosanoylcarnitine <=> l-carnitine + heneicosanoyl coenzyme a in the mitochondrion. Carnitine O-Acetyltransferase, encoded by Crat or Cpt2.
- l-carnitine [cytosol] + docosanoylcarnitine [mitochondrion] <=> l-carnitine [mitochondrion] + docosanoylcarnitine [cytosol]. HMR 2703, encoded by Slc25a20.
- CoA + docosanoylcarnitine <=> l-carnitine + docosanoyl coenzyme a in the mitochondrion. Carnitine O-Acetyltransferase, encoded by Crat or Cpt2.
- l-carnitine [cytosol] + docosenoylcarnitine [mitochondrion] <=> l-carnitine [mitochondrion] + docosenoylcarnitine [cytosol]. HMR 2706, encoded by Slc25a20.
- l-carnitine + Docosenoyl-CoA <=> CoA + docosenoylcarnitine in the mitochondrion. Carnitine O-Acetyltransferase, encoded by Crat or Cpt2.
- l-carnitine [cytosol] + docosenoylcarnitine(11) [mitochondrion] <=> l-carnitine [mitochondrion] + docosenoylcarnitine(11) [cytosol]. HMR 2709, encoded by Slc25a20.
- l-carnitine + 11z-docosenoyl coenzyme a <=> CoA + docosenoylcarnitine(11) in the mitochondrion. Carnitine O-Acetyltransferase, encoded by Crat or Cpt2.
- l-carnitine [cytosol] + octadecatrienoylcarnitine [mitochondrion] <=> l-carnitine [mitochondrion] + octadecatrienoylcarnitine [cytosol]. HMR 2712, encoded by Slc25a20.
- CoA + octadecatrienoylcarnitine <=> l-carnitine + (9Z,12Z,15Z-Octadecatrienoyl) coenzyme A in the mitochondrion. Carnitine O-Acetyltransferase, encoded by Crat or Cpt2.
- l-carnitine [mitochondrion] + stearidonyl carnitine [cytosol] <=> l-carnitine [cytosol] + stearidonyl carnitine [mitochondrion]. HMR 2715, encoded by Slc25a20.
- l-carnitine [mitochondrion] + eicosatetranoyl carnitine [cytosol] <=> l-carnitine [cytosol] + eicosatetranoyl carnitine [mitochondrion]. HMR 2718, encoded by Slc25a20.
- l-carnitine [mitochondrion] + O-timnodonyl-L-carnitine [cytosol] <=> l-carnitine [cytosol] + O-timnodonyl-L-carnitine [mitochondrion]. HMR 2722, encoded by Slc25a20.
- l-carnitine [mitochondrion] + clupanodonyl carnitine [cytosol] <=> l-carnitine [cytosol] + clupanodonyl carnitine [mitochondrion]. HMR 2727, encoded by Slc25a20.
- l-carnitine [cytosol] + cervonyl carnitine [mitochondrion] <=> l-carnitine [mitochondrion] + cervonyl carnitine [cytosol]. HMR 2731, encoded by Slc25a20.
- l-carnitine [mitochondrion] + 11z,14z,17z-eicosatrienoylcarnitine [cytosol] <=> l-carnitine [cytosol] + 11z,14z,17z-eicosatrienoylcarnitine [mitochondrion]. HMR 2734, encoded by Slc25a20.
- l-carnitine + 11z,14z,17z-eicosatrienoyl coenzyme a <=> CoA + 11z,14z,17z-eicosatrienoylcarnitine in the mitochondrion. Carnitine O-Acetyltransferase, encoded by Crat or Cpt2.
- l-carnitine [mitochondrion] + 13z,16z,19z-docosatrienoylcarnitine [cytosol] <=> l-carnitine [cytosol] + 13z,16z,19z-docosatrienoylcarnitine [mitochondrion]. HMR 2737, encoded by Slc25a20.
- l-carnitine + 13z,16z,19z-docosatrienoyl coenzyme a <=> CoA + 13z,16z,19z-docosatrienoylcarnitine in the mitochondrion. Carnitine O-Acetyltransferase, encoded by Crat or Cpt2.
- l-carnitine [mitochondrion] + 10z,13z,16z,19z-docosatetraenoylcarnitine [cytosol] <=> l-carnitine [cytosol] + 10z,13z,16z,19z-docosatetraenoylcarnitine [mitochondrion]. HMR 2740, encoded by Slc25a20.
- l-carnitine + 10z,13z,16z,19z-docosatetraenoyl coenzyme a <=> CoA + 10z,13z,16z,19z-docosatetraenoylcarnitine in the mitochondrion. Carnitine O-Acetyltransferase, encoded by Crat or Cpt2.
- l-carnitine [cytosol] + linoleyl carnitine [mitochondrion] <=> l-carnitine [mitochondrion] + linoleyl carnitine [cytosol]. HMR_2744, encoded by Slc25a20.
- l-carnitine [cytosol] + gamma-linolenyl carnitine [mitochondrion] <=> l-carnitine [mitochondrion] + gamma-linolenyl carnitine [cytosol]. HMR_2748, encoded by Slc25a20.
- l-carnitine [cytosol] + O-dihomo-gamma-linolenyl-L-carnitine [mitochondrion] <=> l-carnitine [mitochondrion] + O-dihomo-gamma-linolenyl-L-carnitine [cytosol]. HMR 2753, encoded by Slc25a20.
- l-carnitine [cytosol] + c20:4 carnitine [mitochondrion] <=> l-carnitine [mitochondrion] + c20:4 carnitine [cytosol]. HMR 2757, encoded by Slc25a20.
- l-carnitine [cytosol] + Docosa-4,7,10,13,16-pentaenoyl carnitine [mitochondrion] <=> l-carnitine [mitochondrion] + Docosa-4,7,10,13,16-pentaenoyl carnitine [cytosol]. HMR 2760, encoded by Slc25a20.
- l-carnitine [mitochondrion] + 10z,13z,16z-docosatrienoylcarnitine [cytosol] <=> l-carnitine [cytosol] + 10z,13z,16z-docosatrienoylcarnitine [mitochondrion]. HMR 2775, encoded by Slc25a20.
- l-carnitine + 10z,13z,16z-docosatrienoyl coenzyme a <=> CoA + 10z,13z,16z-docosatrienoylcarnitine in the mitochondrion. Carnitine O-Acetyltransferase, encoded by Crat or Cpt2.
- l-carnitine [cytosol] + c20:4 carnitine [peroxisome] => l-carnitine [peroxisome] + c20:4 carnitine [cytosol]. carnitine/acyl carnitine translocase, peroxisome, no gene assigned.
- l-carnitine [mitochondrion] + octanoyl carnitine [cytosol] <=> l-carnitine [cytosol] + octanoyl carnitine [mitochondrion]. Mitochondrial Carrier (Mc) Tcdb:2.A.29.8.3, encoded by Slc25a20.
- l-carnitine [mitochondrion] + L-Palmitoylcarnitine [cytosol] <=> l-carnitine [cytosol] + L-Palmitoylcarnitine [mitochondrion]. Mitochondrial Carrier (Mc) Tcdb:2.A.29.8.3, encoded by Slc25a20.
- l-carnitine [mitochondrion] + propionyl-carnitine [cytosol] <=> l-carnitine [cytosol] + propionyl-carnitine [mitochondrion]. Mitochondrial Carrier (Mc) Tcdb:2.A.29.8.3, encoded by Slc25a20.
- butyryl carnitine [cytosol] + l-carnitine [mitochondrion] <=> l-carnitine [cytosol] + butyryl carnitine [mitochondrion]. Mitochondrial Carrier (Mc) Tcdb:2.A.29.8.3, encoded by Slc25a20.
- H+ [cytosol] + acetate [cytosol] <=> H+ [mitochondrion] + acetate [mitochondrion]. acetate mitochondrial transport via proton symport, encoded by Slc16a1.
- adenosine [cytosol] <=> adenosine [mitochondrion]. adenosine facilated transport in mitochondria, encoded by LOC100754792.
- s-adenosyl-l-homocysteine [mitochondrion] <=> s-adenosyl-l-homocysteine [cytosol]. diffusion of S-Adenosyl-L-homocysteine, no gene assigned.
- s-adenosyl-l-methionine [cytosol] + s-adenosyl-l-homocysteine [mitochondrion] <=> s-adenosyl-l-homocysteine [cytosol] + s-adenosyl-l-methionine [mitochondrion]. S-Adenosyl-L-methionine reversible transport, mitochondrial, encoded by Slc25a26.
- s-adenosyl-l-methionine [cytosol] <=> s-adenosyl-l-methionine [mitochondrion]. diffusion of S-Adenosyl-L-methionine, encoded by Slc25a26.
- l-asparagine [cytosol] => l-asparagine [mitochondrion]. L-asparagine transport, mitochondrial, no gene assigned.
- adp c10h12n5o10p2 [cytosol] + atp c10h12n5o13p3 [mitochondrion] => atp c10h12n5o13p3 [cytosol] + adp c10h12n5o10p2 [mitochondrion]. ADP/ATP transporter, mitochondrial (EC 2.7.4.6), encoded by Slc25a31 or Slc25a5 or Slc25a4 or Slc25a42 or LOC100761654.
- H+ [cytosol] + (r)-3-hydroxybutanoate [cytosol] <=> H+ [mitochondrion] + (r)-3-hydroxybutanoate [mitochondrion]. (R)-3-Hydroxybutanoate mitochondrial transport via H+ symport, no gene assigned.
- H+ [cytosol] + butyrate (n-c4:0) [cytosol] <=> H+ [mitochondrion] + butyrate (n-c4:0) [mitochondrion]. Butyrate mitochondrial transport via proton symport, reversible, encoded by Slc16a1.
- H+ [mitochondrion] + choline c5h14no [cytosol] <=> H+ [cytosol] + choline c5h14no [mitochondrion]. choline transport via diffusion (cytosol to mitochondria), encoded by Slc44a1.
- chsterol c [lysosome] <=> chsterol c [mitochondrion]. cholesterol intracellular transport, encoded by Stard3.
- chsterol c [endoplasmic reticulum] <=> chsterol c [mitochondrion]. cholesterol intracellular transport, encoded by Stard3.
- chsterol c [cytosol] <=> chsterol c [mitochondrion]. cholesterol intracellular transport, encoded by Stard3.
- ctp c9h12n3o14p3 [cytosol] <=> ctp c9h12n3o14p3 [mitochondrion]. CTP diffusion in mitochondrion, encoded by Slc25a36.
- cytidine [cytosol] <=> cytidine [mitochondrion]. cytidine facilated transport in mitochondria, encoded by LOC100754792.
- Diacylglycerol [cytosol] => Diacylglycerol [mitochondrion]. diacylglycerol mitochondrion transport, encoded by LOC100765800 or LOC100766093.
- deoxycytidine [cytosol] <=> deoxycytidine [mitochondrion]. deoxycytidine facilated transport in mitochondria, encoded by LOC100754792.
- all trans decaprenyl diphosphate [cytosol] <=> all trans decaprenyl diphosphate [mitochondrion]. lipid, flip-flop intracellular transport, no gene assigned.
- deoxyguanosine [cytosol] <=> deoxyguanosine [mitochondrion]. deoyguanosine transport in mitochondria, no gene assigned.
- H+ [cytosol] + (r)-lactate [cytosol] <=> H+ [mitochondrion] + (r)-lactate [mitochondrion]. D-lactate transport, mitochondrial, encoded by Slc16a1.
- adp c10h12n5o10p2 [mitochondrion] + datp c10h12n5o12p3 [cytosol] => adp c10h12n5o10p2 [cytosol] + datp c10h12n5o12p3 [mitochondrion]. dATP transport via ADP antiport, encoded by Slc25a19.
- atp c10h12n5o13p3 [mitochondrion] + datp c10h12n5o12p3 [cytosol] => atp c10h12n5o13p3 [cytosol] + datp c10h12n5o12p3 [mitochondrion]. dATP transport via ATP antiport, encoded by Slc25a19.
- adp c10h12n5o10p2 [mitochondrion] + dutp c9h11n2o14p3 [cytosol] => adp c10h12n5o10p2 [cytosol] + dutp c9h11n2o14p3 [mitochondrion]. dUTP transport via ADP antiport, encoded by Slc25a19.
- atp c10h12n5o13p3 [mitochondrion] + dutp c9h11n2o14p3 [cytosol] => atp c10h12n5o13p3 [cytosol] + dutp c9h11n2o14p3 [mitochondrion]. dUTP transport via ATP antiport, encoded by Slc25a19.
- atp c10h12n5o13p3 [mitochondrion] + dttp c10h13n2o14p3 [cytosol] => atp c10h12n5o13p3 [cytosol] + dttp c10h13n2o14p3 [mitochondrion]. dTTP transport via ATP antiport, encoded by Slc25a19.
- adp c10h12n5o10p2 [mitochondrion] + dttp c10h13n2o14p3 [cytosol] => adp c10h12n5o10p2 [cytosol] + dttp c10h13n2o14p3 [mitochondrion]. dTTP transport via ADP antiport, encoded by Slc25a19.
- adp c10h12n5o10p2 [mitochondrion] + dctp c9h12n3o13p3 [cytosol] => adp c10h12n5o10p2 [cytosol] + dctp c9h12n3o13p3 [mitochondrion]. dCTP transport via ADP antiport, encoded by Slc25a19.
- atp c10h12n5o13p3 [mitochondrion] + dctp c9h12n3o13p3 [cytosol] => atp c10h12n5o13p3 [cytosol] + dctp c9h12n3o13p3 [mitochondrion]. dCTP transport via ATP antiport, encoded by Slc25a19.
- atp c10h12n5o13p3 [mitochondrion] + dgtp c10h12n5o13p3 [cytosol] => atp c10h12n5o13p3 [cytosol] + dgtp c10h12n5o13p3 [mitochondrion]. dGTP transport via ATP antiport, encoded by Slc25a19.
- adp c10h12n5o10p2 [mitochondrion] + dgtp c10h12n5o13p3 [cytosol] => adp c10h12n5o10p2 [cytosol] + dgtp c10h12n5o13p3 [mitochondrion]. dGTP transport via ADP antiport, encoded by Slc25a19.
- H+ [cytosol] + iron (fe2+) [cytosol] => H+ [mitochondrion] + iron (fe2+) [mitochondrion]. iron (II) transport, encoded by Slc25a37 or Slc25a28.
- formate [mitochondrion] <=> formate [cytosol]. formate mitochondrial transport, no gene assigned.
- fumarate [cytosol] + sulfite [mitochondrion] <=> sulfite [cytosol] + fumarate [mitochondrion]. Fumarate:sulfite antiport, mitochondrial, encoded by Slc25a10.
- fumarate [cytosol] + sulfate [mitochondrion] <=> sulfate [cytosol] + fumarate [mitochondrion]. Fumarate:sulfate antiport, mitochondrial, encoded by Slc25a10.
- fumarate [cytosol] + phosphate [mitochondrion] <=> phosphate [cytosol] + fumarate [mitochondrion]. fumarate transport, mitochondrial, encoded by Slc25a10.
- fumarate [cytosol] + thiosulfate [mitochondrion] <=> fumarate [mitochondrion] + thiosulfate [cytosol]. Fumarate:thiosulfate antiport, mitochondrial, encoded by Slc25a10.
- fumarate [cytosol] + succinate [mitochondrion] <=> succinate [cytosol] + fumarate [mitochondrion]. Dicarboxylate/tricarboxylate carrier (fum:succ), mitochondrial, encoded by Slc25a10.
- fumarate [cytosol] + (s)-malate(2-) [mitochondrion] <=> (s)-malate(2-) [cytosol] + fumarate [mitochondrion]. Dicarboxylate/tricarboxylate carrier (fum:mal-L), mitochondrial, encoded by Slc25a10.
- 2-oxoglutarate [mitochondrion] + (s)-malate(2-) [cytosol] <=> 2-oxoglutarate [cytosol] + (s)-malate(2-) [mitochondrion]. alpha-ketoglutarate/malate transporter, encoded by Slc25a11 or Slc25a10.
- 2-oxoglutarate [cytosol] + cis-aconitate [mitochondrion] <=> 2-oxoglutarate [mitochondrion] + cis-aconitate [cytosol]. Mitochondrial Carrier (MC) TCDB:2.A.29.7.2, encoded by Slc25a1.
- cis-aconitate [cytosol] + citrate [mitochondrion] <=> citrate [cytosol] + cis-aconitate [mitochondrion]. Mitochondrial Carrier (MC) TCDB:2.A.29.7.2, encoded by Slc25a1.
- cis-aconitate [cytosol] + isocitrate [mitochondrion] <=> cis-aconitate [mitochondrion] + isocitrate [cytosol]. Mitochondrial Carrier (MC) TCDB:2.A.29.7.2, encoded by Slc25a1.
- cis-aconitate [mitochondrion] + (s)-malate(2-) [cytosol] <=> cis-aconitate [cytosol] + (s)-malate(2-) [mitochondrion]. Mitochondrial Carrier (MC) TCDB:2.A.29.7.2, encoded by Slc25a1.
- cis-aconitate [mitochondrion] + oxalate [cytosol] <=> cis-aconitate [cytosol] + oxalate [mitochondrion]. Mitochondrial Carrier (MC) TCDB:2.A.29.7.2, encoded by Slc25a1.
- cis-aconitate [mitochondrion] + phosphoenolpyruvate [cytosol] <=> cis-aconitate [cytosol] + phosphoenolpyruvate [mitochondrion]. Mitochondrial Carrier (MC) TCDB:2.A.29.7.2, encoded by Slc25a1.
- succinate [cytosol] + cis-aconitate [mitochondrion] <=> succinate [mitochondrion] + cis-aconitate [cytosol]. Mitochondrial Carrier (MC) TCDB:2.A.29.7.2, encoded by Slc25a1.
- succinate [cytosol] + phosphate [mitochondrion] <=> phosphate [cytosol] + succinate [mitochondrion]. succinate transport, mitochondrial, encoded by Slc25a10.
- 2-oxoglutarate [cytosol] + succinate [mitochondrion] <=> 2-oxoglutarate [mitochondrion] + succinate [cytosol]. Dicarboxylate/tricarboxylate carrier (akg:succ), mitochondrial, encoded by Slc25a10.
- 2-oxoglutarate [cytosol] + citrate [mitochondrion] <=> 2-oxoglutarate [mitochondrion] + citrate [cytosol]. Mitochondrial Carrier (MC) TCDB:2.A.29.7.2, encoded by Slc25a1.
- 2-oxoglutarate [cytosol] + cis-aconitate(3-); (1z)-prop-1-ene-1,2,3-tricarboxylat [mitochondrion] <=> 2-oxoglutarate [mitochondrion] + cis-aconitate(3-); (1z)-prop-1-ene-1,2,3-tricarboxylat [cytosol]. Mitochondrial Carrier (MC) TCDB:2.A.29.7.2, encoded by Slc25a1.
- citrate [mitochondrion] + cis-aconitate(3-); (1z)-prop-1-ene-1,2,3-tricarboxylat [cytosol] <=> citrate [cytosol] + cis-aconitate(3-); (1z)-prop-1-ene-1,2,3-tricarboxylat [mitochondrion]. Mitochondrial Carrier (MC) TCDB:2.A.29.7.2, encoded by Slc25a1.
- succinate [cytosol] + cis-aconitate(3-); (1z)-prop-1-ene-1,2,3-tricarboxylat [mitochondrion] <=> succinate [mitochondrion] + cis-aconitate(3-); (1z)-prop-1-ene-1,2,3-tricarboxylat [cytosol]. Mitochondrial Carrier (MC) TCDB:2.A.29.7.2, encoded by Slc25a1.
- (s)-malate(2-) [cytosol] + cis-aconitate(3-); (1z)-prop-1-ene-1,2,3-tricarboxylat [mitochondrion] <=> (s)-malate(2-) [mitochondrion] + cis-aconitate(3-); (1z)-prop-1-ene-1,2,3-tricarboxylat [cytosol]. Mitochondrial Carrier (MC) TCDB:2.A.29.7.2, encoded by Slc25a1.
- oxalate [cytosol] + cis-aconitate(3-); (1z)-prop-1-ene-1,2,3-tricarboxylat [mitochondrion] <=> oxalate [mitochondrion] + cis-aconitate(3-); (1z)-prop-1-ene-1,2,3-tricarboxylat [cytosol]. Mitochondrial Carrier (MC) TCDB:2.A.29.7.2, encoded by Slc25a1.
- H+ [cytosol] + 2-oxoglutarate [mitochondrion] + cis-aconitate(3-); (1z)-prop-1-ene-1,2,3-tricarboxylat [cytosol] => H+ [mitochondrion] + 2-oxoglutarate [cytosol] + cis-aconitate(3-); (1z)-prop-1-ene-1,2,3-tricarboxylat [mitochondrion]. Mitochondrial Carrier (MC) TCDB:2.A.29.7.2, encoded by Slc25a1.
- phosphoenolpyruvate [cytosol] + cis-aconitate(3-); (1z)-prop-1-ene-1,2,3-tricarboxylat [mitochondrion] <=> phosphoenolpyruvate [mitochondrion] + cis-aconitate(3-); (1z)-prop-1-ene-1,2,3-tricarboxylat [cytosol]. Mitochondrial Carrier (MC) TCDB:2.A.29.7.2, encoded by Slc25a1.
- H+ [cytosol] + succinate [mitochondrion] + cis-aconitate(3-); (1z)-prop-1-ene-1,2,3-tricarboxylat [cytosol] => H+ [mitochondrion] + succinate [cytosol] + cis-aconitate(3-); (1z)-prop-1-ene-1,2,3-tricarboxylat [mitochondrion]. Mitochondrial Carrier (MC) TCDB:2.A.29.7.2, encoded by Slc25a1.
- succinate [cytosol] + sulfate [mitochondrion] <=> succinate [mitochondrion] + sulfate [cytosol]. Mitochondrial Carrier (MC) TCDB:2.A.29.2.2, encoded by Slc25a10.
- sulfate [mitochondrion] + (s)-malate(2-) [cytosol] <=> sulfate [cytosol] + (s)-malate(2-) [mitochondrion]. Malate:sulfate antiport, mitochondrial, encoded by Slc25a10.

Subsystem: TRANSPORT, MITOCHONDRIAL